# Cardiolipin Biosynthesis CL(i-14:0/i-13:0/a-25:0/i-14:0) (SMP0062067, PW063019)

Organism: Homo sapiens
Category: Disease

## Summary
Cardiolipin (CL) is an important component of the inner mitochondrial membrane where it constitutes about 20% of the total lipid composition. It is essential for the optimal function of numerous enzymes that are involved in mitochondrial energy metabolism. (Wikipedia) Cardiolipin biosynthesis occurs mainly in the mitochondria, but there also exists an alternative synthesis route for CDP-diacylglycerol that takes place in the endoplasmic reticulum. This second route may supplement this pathway. All membrane-localized enzymes are coloured dark green in the image. First, dihydroxyacetone phosphate (or glycerone phosphate) from glycolysis is used by the cytosolic enzyme glycerol-3-phosphate dehydrogenase [NAD(+)] to synthesize sn-glycerol 3-phosphate. Second, the mitochondrial outer membrane enzyme glycerol-3-phosphate acyltransferase esterifies an acyl-group to the sn-1 position of sn-glycerol 3-phosphate to form 1-acyl-sn-glycerol 3-phosphate (lysophosphatidic acid or LPA). Third, the enzyme 1-acyl-sn-glycerol-3-phosphate acyltransferase converts LPA into phosphatidic acid (PA or 1,2-diacyl-sn-glycerol 3-phosphate) by esterifying an acyl-group to the sn-2 position of the glycerol backbone. PA is then transferred to the inner mitochondrial membrane to continue cardiolipin synthesis. Fourth, magnesium-dependent phosphatidate cytidylyltransferase catalyzes the conversion of PA into CDP-diacylglycerol. Fifth, CDP-diacylglycerol--glycerol-3-phosphate 3-phosphatidyltransferase synthesizes phosphatidylglycerophosphate (PGP). Sixth, phosphatidylglycerophosphatase and protein-tyrosine phosphatase dephosphorylates PGP to form phosphatidylglycerol (PG). Last, cardiolipin synthase catalyzes the synthesis of cardiolipin by transferring a phosphatidyl group from a second CDP-diacylglycerol to PG. It requires a divalent metal cation cofactor. Newly synthesized cardiolipins undergo remodeling, a process carried out by the enzyme tafazzin. A mutated tafazzin gene disrupts this post-synthetic remodeling and causes Barth syndrome (BTHS), an X-linked human disease (PMID: 16973164). BTHS patients seem to lack acyl specificity and consequently, many potential cardiolipin species can exist (PMID: 16226238).

## Reactions
1. NADH + Dihydroxyacetone phosphate + Hydrogen Ion => NAD + Glycerol 3-phosphate; enzyme: Glycerol-3-phosphate dehydrogenase [NAD(+)], cytoplasmic (GPD1)
2. Isotetradecanoyl-CoA + Glycerol 3-phosphate => Coenzyme A + LPA(i-14:0/0:0); enzyme: Glycerol-3-phosphate acyltransferase 1, mitochondrial (GPAM)
3. LPA(i-14:0/0:0) + Isotridecanoyl-CoA => PA(i-14:0/i-13:0) + Coenzyme A; enzyme: 1-acyl-sn-glycerol-3-phosphate acyltransferase epsilon (AGPAT5)
4. PA(i-14:0/i-13:0) + Cytidine triphosphate => CDP-DG(i-14:0/i-13:0) + Pyrophosphate; enzyme: Phosphatidate cytidylyltransferase 2 (CDS2); EC 2.7.7.41
5. CDP-DG(i-14:0/i-13:0) + Glycerol 3-phosphate => Cytidine monophosphate + PGP(i-14:0/i-13:0); enzyme: CDP-diacylglycerol--glycerol-3-phosphate 3-phosphatidyltransferase, mitochondrial (PGS1); EC 2.7.8.5
6. Water + PGP(i-14:0/i-13:0) => PG(i-14:0/i-13:0) + Phosphate; enzyme: Phosphatidylglycerophosphatase and protein-tyrosine phosphatase 1 (PTPMT1)
7. PG(i-14:0/i-13:0) + CDP-DG(a-25:0/i-14:0) => Cytidine monophosphate + CL(i-14:0/i-13:0/a-25:0/i-14:0); enzyme: Cardiolipin synthase (CRLS1)

## Linked pathways
Glycolysis via Dihydroxyacetone phosphate

## Proteins
Phosphatidate cytidylyltransferase 2 (CDS2, O95674); Cardiolipin synthase (CRLS1, Q9UJA2); CDP-diacylglycerol--glycerol-3-phosphate 3-phosphatidyltransferase, mitochondrial (PGS1, Q32NB8); Glycerol-3-phosphate acyltransferase 1, mitochondrial (GPAM, Q9HCL2); Glycerol-3-phosphate dehydrogenase [NAD(+)], cytoplasmic (GPD1, P21695); Phosphatidylglycerophosphatase and protein-tyrosine phosphatase 1 (PTPMT1, Q8WUK0); 1-acyl-sn-glycerol-3-phosphate acyltransferase epsilon (AGPAT5, Q9NUQ2)

## Metabolites
CDP-DG(a-25:0/i-14:0); CDP-DG(i-14:0/i-13:0); CL(i-14:0/i-13:0/a-25:0/i-14:0); Coenzyme A; Cytidine monophosphate; Cytidine triphosphate; Dihydroxyacetone phosphate; Glycerol 3-phosphate; Hydrogen Ion; Isotetradecanoyl-CoA; Isotridecanoyl-CoA; LPA(i-14:0/0:0); NAD; NADH; PA(i-14:0/i-13:0); PG(i-14:0/i-13:0); PGP(i-14:0/i-13:0); Phosphate; Pyrophosphate; Water

## References
PMID 16678169, PMID 21173190, PMID 22409430, PMID 18238778, PMID 16460752, PMID 24549054, PMID 7772607, PMID 14702039, PMID 17974005